Microbial metabolism in diverse environments - Salmonella enterica subsp. enterica serovar Bovismorbificans (part 1 of 2)
KEGG pathway senb01120
Organism: Salmonella enterica subsp. enterica serovar Bovismorbificans (Prokaryotes > Bacteria > Enterobacteria > Salmonella)
Derived from the reference map by orthology, which does not show that the pathway is active here.
Class: Pathway map

## Pentose phosphate pathway (Pentose phosphate cycle) (module M00004, complete in this genome)
1. beta-D-Glucose 6-phosphate <=> D-Glucono-1,5-lactone 6-phosphate. beta-D-Glucose 6-phosphate + NADP+ <=> D-Glucono-1,5-lactone 6-phosphate + NADPH + H+ (R02736, EC 1.1.1.363, 1.1.1.49). Catalysed by glucose-6-phosphate 1-dehydrogenase: zwf (BN855_19700). Alternatively: beta-D-Glucose 6-phosphate + NAD+ <=> D-Glucono-1,5-lactone 6-phosphate + NADH + H+ (R10907, EC 1.1.1.363). Catalysed by glucose-6-phosphate 1-dehydrogenase: zwf.
2. D-Glucono-1,5-lactone 6-phosphate <=> 6-Phospho-D-gluconate. D-Glucono-1,5-lactone 6-phosphate + H2O <=> 6-Phospho-D-gluconate (R02035, EC 3.1.1.31). Catalysed by 6-phosphogluconolactonase: BN855_7560.
3. 6-Phospho-D-gluconate <=> D-Ribulose 5-phosphate. 6-Phospho-D-gluconate + NADP+ <=> D-Ribulose 5-phosphate + CO2 + NADPH + H+ (R01528, EC 1.1.1.44). Catalysed by 6-phosphogluconate dehydrogenase: BN855_21670. Alternatively: 6-Phospho-D-gluconate + NAD+ <=> D-Ribulose 5-phosphate + CO2 + NADH + H+ (R10221, EC 1.1.1.343). Catalysed by 6-phosphogluconate dehydrogenase: BN855_21670.
4. D-Ribulose 5-phosphate <=> D-Xylulose 5-phosphate (R01529, EC 5.1.3.1). Catalysed by ribulose-phosphate 3-epimerase: rpe (BN855_35610), BN855_41560.
5. From the product of step 3: D-Ribulose 5-phosphate <=> D-Ribose 5-phosphate. D-Ribose 5-phosphate <=> D-Ribulose 5-phosphate (R01056, EC 5.3.1.6). Catalysed by ribose 5-phosphate isomerase A: rpiA (BN855_31300).
6. D-Ribose 5-phosphate + D-Xylulose 5-phosphate <=> Sedoheptulose 7-phosphate + D-Glyceraldehyde 3-phosphate. Sedoheptulose 7-phosphate + D-Glyceraldehyde 3-phosphate <=> D-Ribose 5-phosphate + D-Xylulose 5-phosphate (R01641, EC 2.2.1.1). Catalysed by transketolase: BN855_24230, BN855_24240, tkt (BN855_25590), tktA (BN855_31460).
7. Sedoheptulose 7-phosphate + D-Glyceraldehyde 3-phosphate <=> D-Erythrose 4-phosphate + D-Fructose 6-phosphate (R08575, EC 2.2.1.2). Catalysed by transaldolase: talA (BN855_25580), talB (BN855_70).
8. D-Erythrose 4-phosphate + D-Xylulose 5-phosphate <=> D-Fructose 6-phosphate + D-Glyceraldehyde 3-phosphate. D-Fructose 6-phosphate + D-Glyceraldehyde 3-phosphate <=> D-Erythrose 4-phosphate + D-Xylulose 5-phosphate (R01067, EC 2.2.1.1). Catalysed by transketolase: BN855_24230, BN855_24240, tkt, tktA.
9. D-Fructose 6-phosphate <=> alpha-D-Glucose 6-phosphate. alpha-D-Glucose 6-phosphate <=> D-Fructose 6-phosphate (R13199, EC 5.3.1.9). Catalysed by glucose-6-phosphate isomerase: pgi (BN855_42890).
10. alpha-D-Glucose 6-phosphate <=> beta-D-Glucose 6-phosphate (R02739, EC 5.1.3.15, 5.3.1.9). Catalysed by glucose-6-phosphate 1-epimerase: BN855_13230; glucose-6-phosphate isomerase: pgi.

## Lysine degradation, bacteria, L-lysine => succinate (module M00956, complete in this genome)
1. L-Lysine <=> Cadaverine. L-Lysine <=> Cadaverine + CO2 (R00462, EC 4.1.1.18). Catalysed by lysine decarboxylase: ldcC (BN855_2500), BN855_26490.
2. Cadaverine <=> 5-Aminopentanal. Cadaverine + 2-Oxoglutarate <=> 5-Aminopentanal + L-Glutamate (R12214, EC 2.6.1.82). Catalysed by putrescine aminotransferase: ygjG (BN855_32980).
3. 5-Aminopentanal <=> 5-Aminopentanoate. 5-Aminopentanal + NAD+ + H2O <=> 5-Aminopentanoate + NADH + H+ (R12215, EC 1.2.1.19). Catalysed by aminobutyraldehyde dehydrogenase: ydcW (BN855_16440).
4. 5-Aminopentanoate <=> 5-Oxopentanoate. 5-Aminopentanoate + 2-Oxoglutarate <=> 5-Oxopentanoate + L-Glutamate (R02274, EC 2.6.1.48). Catalysed by 4-aminobutyrate aminotransferase / (S)-3-amino-2-methylpropionate transaminase / 5-aminovalerate transaminase: gabT (BN855_28280).
5. 5-Oxopentanoate <=> Glutarate. 5-Oxopentanoate + NAD+ + H2O <=> Glutarate + NADH + H+ (R02401, EC 1.2.1.20). Catalysed by succinate-semialdehyde dehydrogenase / glutarate-semialdehyde dehydrogenase: BN855_28270, BN855_45930.
6. Glutarate + 2-Oxoglutarate <=> (S)-2-Hydroxyglutarate + Succinate. Glutarate + 2-Oxoglutarate + Oxygen <=> (S)-2-Hydroxyglutarate + Succinate + CO2 (R12216, EC 1.14.11.64). Catalysed by glutarate dioxygenase: BN855_28250.
7. (S)-2-Hydroxyglutarate <=> 2-Oxoglutarate. (S)-2-Hydroxyglutarate + Quinone <=> 2-Oxoglutarate + Hydroquinone (R12217, EC 1.1.5.13). Catalysed by (S)-2-hydroxyglutarate dehydrogenase: BN855_28260.

## Homoprotocatechuate degradation, homoprotocatechuate => 2-oxohept-3-enedioate (module M00533, complete in this genome)
1. 3,4-Dihydroxyphenylacetate <=> 2-Hydroxy-5-carboxymethylmuconate semialdehyde. 3,4-Dihydroxyphenylacetate + Oxygen <=> 2-Hydroxy-5-carboxymethylmuconate semialdehyde (R03303, EC 1.13.11.15). Catalysed by 3,4-dihydroxyphenylacetate 2,3-dioxygenase: hpaD (BN855_10580).
2. 2-Hydroxy-5-carboxymethylmuconate semialdehyde <=> 5-Carboxymethyl-2-hydroxymuconate. 2-Hydroxy-5-carboxymethylmuconate semialdehyde + NAD+ + H2O <=> 5-Carboxymethyl-2-hydroxymuconate + NADH + H+ (R04418, EC 1.2.1.60). Catalysed by 5-carboxymethyl-2-hydroxymuconic-semialdehyde dehydrogenase: BN855_10570.
3. 5-Carboxymethyl-2-hydroxymuconate <=> 5-Carboxy-2-oxohept-3-enedioate (R04379, EC 5.3.3.10). Catalysed by 5-carboxymethyl-2-hydroxymuconate isomerase: hpcD (BN855_10590).
4. 5-Carboxy-2-oxohept-3-enedioate <=> 2-Hydroxyhepta-2,4-dienedioate. 5-Carboxy-2-oxohept-3-enedioate <=> 2-Hydroxyhepta-2,4-dienedioate + CO2 (R04380, EC 4.1.1.68). Catalysed by 5-oxopent-3-ene-1,2,5-tricarboxylate decarboxylase / 2-hydroxyhepta-2,4-diene-1,7-dioate isomerase: hpaG (BN855_10560).
5. 2-Hydroxyhepta-2,4-dienedioate <=> 2-Oxohept-3-enedioate. 2-Oxohept-3-enedioate <=> 2-Hydroxyhepta-2,4-dienedioate (R04134, EC 5.3.3.-). Catalysed by 5-oxopent-3-ene-1,2,5-tricarboxylate decarboxylase / 2-hydroxyhepta-2,4-diene-1,7-dioate isomerase: hpaG.

## Ascorbate degradation, ascorbate => D-xylulose-5P (module M00550, complete in this genome)
1. Ascorbate <=> L-Ascorbate 6-phosphate. Protein N(pi)-phospho-L-histidine + Ascorbate <=> Protein histidine + L-Ascorbate 6-phosphate (R07671, EC 2.7.1.194). Catalysed by ascorbate PTS system EIIA or EIIAB component: BN855_24270, sgaA (BN855_44580); ascorbate PTS system EIIB component: BN855_24260, BN855_44570, BN855_8660; ascorbate PTS system EIIC component: BN855_24250, sgaB (BN855_44560), BN855_8650.
2. L-Ascorbate 6-phosphate <=> 3-Dehydro-L-gulonate 6-phosphate. L-Ascorbate 6-phosphate + H2O <=> 3-Dehydro-L-gulonate 6-phosphate (R07677, EC 3.1.1.-). Catalysed by L-ascorbate 6-phosphate lactonase: yjfR (BN855_44550).
3. 3-Dehydro-L-gulonate 6-phosphate <=> L-Xylulose 5-phosphate. 3-Dehydro-L-gulonate 6-phosphate + H+ <=> L-Xylulose 5-phosphate + CO2 (R07125, EC 4.1.1.85). Catalysed by 3-dehydro-L-gulonate-6-phosphate decarboxylase: yiaQ (BN855_37630), sgaH (BN855_44590).
4. L-Xylulose 5-phosphate <=> L-Ribulose 5-phosphate. L-Ribulose 5-phosphate <=> L-Xylulose 5-phosphate (R03244, EC 5.1.3.22). Catalysed by L-ribulose-5-phosphate 3-epimerase: BN855_37640, BN855_44600.
5. L-Ribulose 5-phosphate <=> D-Xylulose 5-phosphate (R05850, EC 5.1.3.4). Catalysed by L-ribulose-5-phosphate 4-epimerase: araD (BN855_1040), BN855_37650, ulaF (BN855_44610).

## Methylcitrate cycle (module M00982, complete in this genome)
1. Oxaloacetate + Propanoyl-CoA <=> 2-Methylcitrate. 2-Methylcitrate + CoA <=> Propanoyl-CoA + Oxaloacetate + H2O (R00931, EC 2.3.3.5). Catalysed by 2-methylcitrate synthase: prpC (BN855_3610).
2. 2-Methylcitrate <=> 2-Methyl-trans-aconitate. Reaction R11263. No gene is listed for this step.
3. 2-Methyl-trans-aconitate <=> (Z)-But-2-ene-1,2,3-tricarboxylate. Reaction R11264. No gene is listed for this step.
- Alternative to steps 2-3: 2-Methylcitrate <=> (Z)-But-2-ene-1,2,3-tricarboxylate. 2-Methylcitrate <=> (Z)-But-2-ene-1,2,3-tricarboxylate + H2O (R04424, EC 4.2.1.79). Catalysed by 2-methylcitrate dehydratase: prpD (BN855_3620).
4. (Z)-But-2-ene-1,2,3-tricarboxylate <=> (2S,3R)-3-Hydroxybutane-1,2,3-tricarboxylate. (2S,3R)-3-Hydroxybutane-1,2,3-tricarboxylate <=> (Z)-But-2-ene-1,2,3-tricarboxylate + H2O (R04425, EC 4.2.1.99). Catalysed by aconitate hydratase 2 / 2-methylisocitrate dehydratase: acnB (BN855_1690); aconitate hydratase A / 2-methylisocitrate dehydratase: acnA (BN855_17640).
5. (2S,3R)-3-Hydroxybutane-1,2,3-tricarboxylate <=> Succinate. (2S,3R)-3-Hydroxybutane-1,2,3-tricarboxylate <=> Pyruvate + Succinate (R00409, EC 4.1.3.30). Catalysed by isocitrate/methylisocitrate lyase: BN855_42460; methylisocitrate lyase: prpB (BN855_3600).
6. Succinate <=> Fumarate. Quinone + Succinate <=> Hydroquinone + Fumarate (R02164, EC 1.3.5.1). Catalysed by succinate dehydrogenase flavoprotein subunit: sdhA (BN855_7090); succinate dehydrogenase iron-sulfur subunit: sdhB (BN855_7100); succinate dehydrogenase cytochrome b subunit: sdhC (BN855_7070); succinate dehydrogenase membrane anchor subunit: sdhD (BN855_7080); succinate dehydrogenase flavoprotein subunit: frdA (BN855_44180); succinate dehydrogenase iron-sulfur subunit: frdB (BN855_44170); succinate dehydrogenase subunit C: frdC (BN855_44160); succinate dehydrogenase subunit D: BN855_44150.
7. Fumarate <=> (S)-Malate. (S)-Malate <=> Fumarate + H2O (R01082, EC 4.2.1.2). Catalysed by fumarate hydratase D: ydhZ (BN855_14260); fumarate hydratase, class I: BN855_15050, BN855_43750; fumarate hydratase subunit alpha: BN855_7340; fumarate hydratase subunit beta: BN855_7330; fumarate hydratase, class II: BN855_15060.
8. (S)-Malate <=> Oxaloacetate. (S)-Malate + NAD+ <=> Oxaloacetate + NADH + H+ (R00342, EC 1.1.1.37). Catalysed by malate dehydrogenase: mdh (BN855_34360).

## Entner-Doudoroff pathway, glucose-6P => glyceraldehyde-3P + pyruvate (module M00008, complete in this genome)
1. beta-D-Glucose 6-phosphate <=> D-Glucono-1,5-lactone 6-phosphate. Reaction R02736 (zwf), as in step 1 of module M00004.
2. D-Glucono-1,5-lactone 6-phosphate <=> 6-Phospho-D-gluconate. Reaction R02035 (BN855_7560), as in step 2 of module M00004.
3. 6-Phospho-D-gluconate <=> 2-Dehydro-3-deoxy-6-phospho-D-gluconate. 6-Phospho-D-gluconate <=> 2-Dehydro-3-deoxy-6-phospho-D-gluconate + H2O (R02036, EC 4.2.1.12). Catalysed by phosphogluconate dehydratase: edd (BN855_19690).
4. 2-Dehydro-3-deoxy-6-phospho-D-gluconate <=> D-Glyceraldehyde 3-phosphate + Pyruvate (R05605, EC 4.1.2.14). Catalysed by 2-dehydro-3-deoxyphosphogluconate aldolase / (4S)-4-hydroxy-2-oxoglutarate aldolase: eda (BN855_19680); 2-dehydro-3-deoxy-phosphogluconate aldolase: BN855_38590.

## Assimilatory sulfate reduction, sulfate => H2S (module M00176, complete in this genome)
1. Sulfate <=> Adenylyl sulfate. ATP + Sulfate <=> Diphosphate + Adenylyl sulfate (R00529, EC 2.7.7.4). Catalysed by sulfate adenylyltransferase subunit 1: BN855_29780; sulfate adenylyltransferase subunit 2: cysD (BN855_29790).
2. Adenylyl sulfate <=> 3'-Phosphoadenylyl sulfate. ATP + Adenylyl sulfate <=> ADP + 3'-Phosphoadenylyl sulfate (R00509, EC 2.7.1.25). Catalysed by adenylylsulfate kinase: cysC (BN855_29770).
3. 3'-Phosphoadenylyl sulfate <=> Sulfite. Thioredoxin + 3'-Phosphoadenylyl sulfate <=> Thioredoxin disulfide + Sulfite + Adenosine 3',5'-bisphosphate (R02021, EC 1.8.4.8). Catalysed by phosphoadenosine phosphosulfate reductase: BN855_29960.
4. Sulfite <=> Hydrogen sulfide. Hydrogen sulfide + 3 NADP+ + 3 H2O <=> Sulfite + 3 NADPH + 3 H+ (R00858, EC 1.8.1.2). Catalysed by sulfite reductase (NADPH) flavoprotein alpha-component: cysJ (BN855_29980); sulfite reductase (NADPH) hemoprotein beta-component: cysI (BN855_29970); anaerobic sulfite reductase subunit C: asrC (BN855_26390); anaerobic sulfite reductase subunit A: asrA (BN855_26370); anaerobic sulfite reductase subunit B: asrB (BN855_26380).

## Phosphate acetyltransferase-acetate kinase pathway, acetyl-CoA => acetate (module M00579, complete in this genome)
1. Acetyl-CoA <=> Acetyl phosphate. Acetyl-CoA + Orthophosphate <=> CoA + Acetyl phosphate (R00230, EC 2.3.1.8). Catalysed by phosphate acetyltransferase: BN855_24210.
2. Acetyl phosphate <=> Acetate. ATP + Acetate <=> ADP + Acetyl phosphate (R00315, EC 2.7.2.1). Catalysed by acetate kinase: ackA2 (BN855_24200).

## Reductive pentose phosphate cycle (Calvin cycle) (module M00165, partly present)
1. CO2 + D-Ribulose 1,5-bisphosphate <=> 3-Phospho-D-glycerate. Reaction R00024. No gene is listed for this step.
2. 3-Phospho-D-glycerate <=> 3-Phospho-D-glyceroyl phosphate. ATP + 3-Phospho-D-glycerate <=> ADP + 3-Phospho-D-glyceroyl phosphate (R01512, EC 2.7.2.3). Catalysed by phosphoglycerate kinase: pgk (BN855_31390).
3. 3-Phospho-D-glyceroyl phosphate <=> D-Glyceraldehyde 3-phosphate. D-Glyceraldehyde 3-phosphate + Orthophosphate + NAD+ <=> 3-Phospho-D-glyceroyl phosphate + NADH + H+ (R01061, EC 1.2.1.12). Catalysed by glyceraldehyde 3-phosphate dehydrogenase (phosphorylating): BN855_13240.
4. D-Glyceraldehyde 3-phosphate <=> Glycerone phosphate (R01015, EC 5.3.1.1). Catalysed by triosephosphate isomerase (TIM): tpiA (BN855_41570).
5. D-Glyceraldehyde 3-phosphate + Glycerone phosphate <=> D-Fructose 1,6-bisphosphate. D-Fructose 1,6-bisphosphate <=> Glycerone phosphate + D-Glyceraldehyde 3-phosphate (R01068, EC 4.1.2.13). Catalysed by fructose-bisphosphate aldolase, class II: fbaA (BN855_31380); fructose-bisphosphate aldolase, class I: BN855_22310.
6. D-Fructose 1,6-bisphosphate <=> D-Fructose 6-phosphate. D-Fructose 1,6-bisphosphate + H2O <=> D-Fructose 6-phosphate + Orthophosphate (R00762, EC 3.1.3.11). Catalysed by fructose-1,6-bisphosphatase II: glpX1 (BN855_41610); fructose-1,6-bisphosphatase I: fbp (BN855_44880).
7. D-Fructose 6-phosphate + D-Glyceraldehyde 3-phosphate <=> D-Erythrose 4-phosphate + D-Xylulose 5-phosphate. Reaction R01067 (BN855_24230, BN855_24240, tkt, tktA), as in step 8 of module M00004.
8. D-Erythrose 4-phosphate + Glycerone phosphate <=> Sedoheptulose 1,7-bisphosphate. Sedoheptulose 1,7-bisphosphate <=> Glycerone phosphate + D-Erythrose 4-phosphate (R01829, EC 4.1.2.13). Catalysed by fructose-bisphosphate aldolase, class II: fbaA; fructose-bisphosphate aldolase, class I: BN855_22310.
9. From the product of step 7: D-Erythrose 4-phosphate + D-Fructose 6-phosphate <=> Sedoheptulose 7-phosphate + D-Glyceraldehyde 3-phosphate. Reaction R08575 (talA, talB), as in step 7 of module M00004.
10. From the product of step 8: Sedoheptulose 1,7-bisphosphate <=> Sedoheptulose 7-phosphate. Reaction R01845. No gene is listed for this step.
11. Sedoheptulose 7-phosphate + D-Glyceraldehyde 3-phosphate <=> D-Ribose 5-phosphate + D-Xylulose 5-phosphate. Reaction R01641 (BN855_24230, BN855_24240, tkt, tktA), as in step 6 of module M00004.
12. D-Ribose 5-phosphate <=> D-Ribulose 5-phosphate. Reaction R01056 (rpiA), as in step 5 of module M00004.
13. From the product of step 11: D-Xylulose 5-phosphate <=> D-Ribulose 5-phosphate. Reaction R01529 (rpe, BN855_41560), as in step 4 of module M00004.
14. D-Ribulose 5-phosphate <=> D-Ribulose 1,5-bisphosphate. ATP + D-Ribulose 5-phosphate <=> ADP + D-Ribulose 1,5-bisphosphate (R01523, EC 2.7.1.19). Catalysed by phosphoribulokinase: BN855_35430.

## Reductive citrate cycle (Arnon-Buchanan cycle) (module M00173, partly present)
1. Acetyl-CoA <=> Pyruvate. 2 Reduced ferredoxin + Acetyl-CoA + CO2 + 2 H+ <=> 2 Oxidized ferredoxin + Pyruvate + CoA (R01196, EC 1.2.7.1). Catalysed by pyruvate-ferredoxin/flavodoxin oxidoreductase: nifJ (BN855_16980). Alternatively: Pyruvate + CoA + Oxidized flavodoxin <=> Acetyl-CoA + CO2 + Reduced flavodoxin (R10866, EC 1.2.8.1). Catalysed by pyruvate-ferredoxin/flavodoxin oxidoreductase: nifJ.
2. Pyruvate <=> Phosphoenolpyruvate. ATP + Pyruvate + H2O <=> AMP + Phosphoenolpyruvate + Orthophosphate (R00199, EC 2.7.9.2). Catalysed by pyruvate, water dikinase: ppsA (BN855_13860).
3. Phosphoenolpyruvate <=> Oxaloacetate. Orthophosphate + Oxaloacetate <=> H2O + Phosphoenolpyruvate + CO2 (R00345, EC 4.1.1.31). Catalysed by phosphoenolpyruvate carboxylase: ppc (BN855_41970).
4. Oxaloacetate <=> (S)-Malate. Reaction R00342 (mdh), as in step 8 of module M00982.
5. (S)-Malate <=> Fumarate. Reaction R01082 (ydhZ, BN855_15050, BN855_43750, BN855_7340, BN855_7330, BN855_15060), as in step 7 of module M00982.
6. Fumarate <=> Succinate. Reaction R02164 (sdhA, sdhB, sdhC, sdhD, frdA, frdB, frdC, BN855_44150), as in step 6 of module M00982.
7. Succinate <=> Succinyl-CoA. ATP + Succinate + CoA <=> ADP + Orthophosphate + Succinyl-CoA (R00405, EC 6.2.1.5). Catalysed by succinyl-CoA synthetase alpha subunit: BN855_7140; succinyl-CoA synthetase beta subunit: sucC (BN855_7130).
8. Succinyl-CoA <=> 2-Oxoglutarate. Reaction R01197. No gene is listed for this step.
9. 2-Oxoglutarate <=> Isocitrate. Isocitrate + NADP+ <=> 2-Oxoglutarate + CO2 + NADPH + H+ (R00267, EC 1.1.1.42). Catalysed by isocitrate dehydrogenase: BN855_12640.
10. Isocitrate <=> cis-Aconitate. Isocitrate <=> cis-Aconitate + H2O (R01900, EC 4.2.1.3). Catalysed by aconitate hydratase 2 / 2-methylisocitrate dehydratase: acnB; aconitate hydratase A / 2-methylisocitrate dehydratase: acnA.
11. cis-Aconitate <=> Citrate. Citrate <=> cis-Aconitate + H2O (R01325, EC 4.2.1.3). Catalysed by aconitate hydratase 2 / 2-methylisocitrate dehydratase: acnB; aconitate hydratase A / 2-methylisocitrate dehydratase: acnA.
12. Citrate <=> (3S)-Citryl-CoA. Reaction R01322. No gene is listed for this step.
13. (3S)-Citryl-CoA <=> Oxaloacetate + Acetyl-CoA. Reaction R00354. No gene is listed for this step.

## Dicarboxylate-hydroxybutyrate cycle (module M00374, partly present)
1. Acetyl-CoA <=> Pyruvate. Reaction R01196 (nifJ), as in step 1 of module M00173.
2. Pyruvate <=> Phosphoenolpyruvate. Reaction R00199 (ppsA), as in step 2 of module M00173.
3. Phosphoenolpyruvate <=> Oxaloacetate. Reaction R00345 (ppc), as in step 3 of module M00173.
4. Oxaloacetate <=> (S)-Malate. Reaction R00342 (mdh), as in step 8 of module M00982.
5. (S)-Malate <=> Fumarate. Reaction R01082 (ydhZ, BN855_15050, BN855_43750, BN855_7340, BN855_7330, BN855_15060), as in step 7 of module M00982.
6. Fumarate <=> Succinate. Reaction R02164 (sdhA, sdhB, sdhC, sdhD, frdA, frdB, frdC, BN855_44150), as in step 6 of module M00982.
7. Succinate <=> Succinyl-CoA. Reaction R00405 (BN855_7140, sucC), as in step 7 of module M00173.
8. Succinyl-CoA <=> Succinate semialdehyde. Reaction R09280. No gene is listed for this step.
9. Succinate semialdehyde <=> 4-Hydroxybutanoic acid. Reaction R09281. No gene is listed for this step.
10. 4-Hydroxybutanoic acid <=> 4-Hydroxybutyryl-CoA. Reaction R09279. No gene is listed for this step.
11. 4-Hydroxybutyryl-CoA <=> Crotonoyl-CoA. Reaction R10782. No gene is listed for this step.
12. Crotonoyl-CoA <=> (S)-3-Hydroxybutanoyl-CoA. (S)-3-Hydroxybutanoyl-CoA <=> Crotonoyl-CoA + H2O (R03026, EC 4.2.1.17). Catalysed by 3-hydroxyacyl-CoA dehydrogenase / enoyl-CoA hydratase / 3-hydroxybutyryl-CoA epimerase: fadJ (BN855_24740); 3-hydroxyacyl-CoA dehydrogenase / enoyl-CoA hydratase / 3-hydroxybutyryl-CoA epimerase / enoyl-CoA isomerase: fadB (BN855_40540).
13. (S)-3-Hydroxybutanoyl-CoA <=> Acetoacetyl-CoA. (S)-3-Hydroxybutanoyl-CoA + NAD+ <=> Acetoacetyl-CoA + NADH + H+ (R01975, EC 1.1.1.35). Catalysed by 3-hydroxyacyl-CoA dehydrogenase / enoyl-CoA hydratase / 3-hydroxybutyryl-CoA epimerase: fadJ; 3-hydroxyacyl-CoA dehydrogenase / enoyl-CoA hydratase / 3-hydroxybutyryl-CoA epimerase / enoyl-CoA isomerase: fadB.
14. Acetoacetyl-CoA <=> Acetyl-CoA. 2 Acetyl-CoA <=> CoA + Acetoacetyl-CoA (R00238, EC 2.3.1.16, 2.3.1.9). Catalysed by acetyl-CoA C-acetyltransferase: BN855_30840; acetyl-CoA acyltransferase: fadI (BN855_24750), fadA (BN855_40530).

## Dissimilatory nitrate reduction, nitrate => ammonia (module M00530, partly present)
1. Nitrate => Nitrite. Nitrite + Acceptor + H2O <=> Nitrate + Reduced acceptor (R00798, EC 1.7.99.-). Catalysed by nitrate reductase / nitrite oxidoreductase, alpha subunit: BN855_16240, narG (BN855_18170); nitrate reductase / nitrite oxidoreductase, beta subunit: narY (BN855_16250), narH (BN855_18160); nitrate reductase gamma subunit: narV (BN855_16270), narI (BN855_18140); nitrate reductase (cytochrome): napA (BN855_23400); nitrate reductase (cytochrome), electron transfer subunit: napB (BN855_23370). Alternatively: Nitrate + Hydroquinone <=> Nitrite + Quinone + H2O (R09497, EC 1.7.5.1). Catalysed by nitrate reductase / nitrite oxidoreductase, alpha subunit: BN855_16240, narG; nitrate reductase / nitrite oxidoreductase, beta subunit: narY, narH; nitrate reductase gamma subunit: narV, narI. Alternatively: 2 Ferrocytochrome + Nitrate <=> 2 Ferricytochrome + Nitrite + H2O (R03071, EC 1.9.6.1). Catalysed by nitrate reductase (cytochrome): napA.
2. Nitrite <=> Ammonia. Ammonia + 3 NAD+ + 2 H2O <=> Nitrite + 3 NADH + 3 H+ (R00787, EC 1.7.1.15). Catalysed by nitrite reductase (NADH) large subunit: BN855_35540. Alternatively: Ammonia + 2 H2O + 6 Ferricytochrome c <=> Nitrite + 6 Ferrocytochrome c + 6 H+ (R05712, EC 1.7.2.2). Catalysed by nitrite reductase (cytochrome c-552): nrfA (BN855_43500).

## Galacturonate degradation, bacteria, galacturonate => pyruvate + glyceraldehyde-3P (module M00631, partly present)
1. D-Galacturonate <=> D-Tagaturonate (R01983, EC 5.3.1.12). Catalysed by glucuronate isomerase: uxaC (BN855_32120).
2. D-Tagaturonate <=> D-Altronate. Reaction R02555. No gene is listed for this step.
3. D-Altronate <=> 2-Dehydro-3-deoxy-D-gluconate. D-Altronate <=> 2-Dehydro-3-deoxy-D-gluconate + H2O (R01540, EC 4.2.1.7). Catalysed by altronate dehydratase small subunit: BN855_6430; altronate dehydratase large subunit: BN855_6440.
4. 2-Dehydro-3-deoxy-D-gluconate <=> 2-Dehydro-3-deoxy-6-phospho-D-gluconate. ATP + 2-Dehydro-3-deoxy-D-gluconate <=> ADP + 2-Dehydro-3-deoxy-6-phospho-D-gluconate (R01541, EC 2.7.1.45). Catalysed by 2-dehydro-3-deoxygluconokinase: kdgK (BN855_36910).
5. 2-Dehydro-3-deoxy-6-phospho-D-gluconate <=> Pyruvate + D-Glyceraldehyde 3-phosphate. Reaction R05605 (eda, BN855_38590), as in step 4 of module M00008.

## Further reactions
- Acetyl-CoA <=> Malonyl-CoA. ATP + Acetyl-CoA + HCO3- <=> ADP + Orthophosphate + Malonyl-CoA (R00742, EC 6.4.1.2). Catalysed by acetyl-CoA carboxylase, biotin carboxylase subunit: accC (BN855_34580); acetyl-CoA carboxylase carboxyl transferase subunit alpha: accA (BN855_2480); acetyl-CoA carboxylase carboxyl transferase subunit beta: BN855_24520; acetyl-CoA carboxylase biotin carboxyl carrier protein: accB (BN855_34570).
- 3-Hydroxypropionyl-CoA <=> Propenoyl-CoA. 3-Hydroxypropionyl-CoA <=> Propenoyl-CoA + H2O (R03045, EC 4.2.1.17). Catalysed by 3-hydroxyacyl-CoA dehydrogenase / enoyl-CoA hydratase / 3-hydroxybutyryl-CoA epimerase: fadJ; 3-hydroxyacyl-CoA dehydrogenase / enoyl-CoA hydratase / 3-hydroxybutyryl-CoA epimerase / enoyl-CoA isomerase: fadB.
- Propenoyl-CoA <=> Propanoyl-CoA. Propanoyl-CoA + NADP+ <=> Propenoyl-CoA + NADPH + H+ (R00919, EC 1.3.1.-). Catalysed by acrylyl-CoA reductase (NADPH): BN855_34540.
- 3-Methylfumaryl-CoA <=> (3S)-Citramalyl-CoA. 3-Methylfumaryl-CoA + H2O <=> (3S)-Citramalyl-CoA (R09282, EC 4.2.1.153). Catalysed by 3-methylfumaryl-CoA hydratase: BN855_8360.
- Acetaldehyde <=> Acetyl-CoA. Acetaldehyde + CoA + NAD+ <=> Acetyl-CoA + NADH + H+ (R00228, EC 1.2.1.10). Catalysed by aldehyde dehydrogenase: eutE (BN855_25490); acetaldehyde dehydrogenase / alcohol dehydrogenase: adhE (BN855_18030).
- Oxaloacetate + Acetyl-CoA <=> Citrate. Citrate + CoA <=> Acetyl-CoA + H2O + Oxaloacetate (R00351, EC 2.3.3.1, 2.3.3.5). Catalysed by citrate synthase: gltA (BN855_7050); 2-methylcitrate synthase: prpC.
- Isocitrate <=> Oxalosuccinate. Isocitrate + NADP+ <=> Oxalosuccinate + NADPH + H+ (R01899, EC 1.1.1.42). Catalysed by isocitrate dehydrogenase: BN855_12640.
- Oxalosuccinate <=> 2-Oxoglutarate. Oxalosuccinate <=> 2-Oxoglutarate + CO2 (R00268, EC 1.1.1.42). Catalysed by isocitrate dehydrogenase: BN855_12640.
- 2-Oxoglutarate <=> L-Glutamate. L-Glutamate + NADP+ + H2O <=> 2-Oxoglutarate + Ammonia + NADPH + H+ (R00248, EC 1.4.1.13, 1.4.1.3, 1.4.1.4). Catalysed by glutamate dehydrogenase (NAD(P)+): gdh (BN855_18510); glutamate dehydrogenase (NADP+): gdhA (BN855_13330); glutamate synthase (NADPH) large chain: gltB (BN855_34080); glutamate synthase (NADPH) small chain: gltD (BN855_34090).
- L-Lysine <=> D-Lysine (R00460, EC 5.1.1.10). Catalysed by amino-acid racemase: BN855_30780.
- 2-Oxoadipate <=> (R)-2-Hydroxyglutarate. 2-Oxoadipate + Oxygen <=> (R)-2-Hydroxyglutarate + CO2 (R13011, EC 1.13.11.93). Catalysed by 2-oxoadipate dioxygenase/decarboxylase: BN855_16700.
- (R)-2-Hydroxyglutarate <=> 2-Oxoglutarate (R13036, EC 1.1.-.-). Catalysed by (R)-2-hydroxyglutarate dehydrogenase: BN855_14020.
- Glycine <=> L-Serine. 5,10-Methylenetetrahydrofolate + Glycine + H2O <=> Tetrahydrofolate + L-Serine (R00945, EC 2.1.2.1). Catalysed by glycine hydroxymethyltransferase: BN855_26440.
- Hydroxypyruvate <=> D-Glycerate. D-Glycerate + NAD+ <=> Hydroxypyruvate + NADH + H+ (R01388, EC 1.1.1.81). Catalysed by glyoxylate/hydroxypyruvate/2-ketogluconate reductase: yiaE (BN855_37280); glyoxylate/hydroxypyruvate reductase: BN855_10930.
- D-Glycerate <=> 2-Phospho-D-glycerate. D-Glycerate + ATP <=> 2-Phospho-D-glycerate + ADP (R08572, EC 2.7.1.165). Catalysed by glycerate 2-kinase: BN855_25770, BN855_30190, BN855_33270, BN855_5240.
- 2-Phospho-D-glycerate <=> Phosphoenolpyruvate. 2-Phospho-D-glycerate <=> Phosphoenolpyruvate + H2O (R00658, EC 4.2.1.11). Catalysed by enolase 1/2/3: eno (BN855_30060).
- 5-Carboxy-2-pentenoyl-CoA <=> (3S)-3-Hydroxyadipyl-CoA. 5-Carboxy-2-pentenoyl-CoA + H2O <=> (3S)-3-Hydroxyadipyl-CoA (R06942, EC 4.2.1.17). Catalysed by 3-hydroxyacyl-CoA dehydrogenase / enoyl-CoA hydratase / 3-hydroxybutyryl-CoA epimerase: fadJ; 3-hydroxyacyl-CoA dehydrogenase / enoyl-CoA hydratase / 3-hydroxybutyryl-CoA epimerase / enoyl-CoA isomerase: fadB.
- (3S)-3-Hydroxyadipyl-CoA <=> 3-Oxoadipyl-CoA. (3S)-3-Hydroxyadipyl-CoA + NAD+ <=> 3-Oxoadipyl-CoA + NADH + H+ (R06941, EC 1.1.1.35). Catalysed by 3-hydroxyacyl-CoA dehydrogenase / enoyl-CoA hydratase / 3-hydroxybutyryl-CoA epimerase: fadJ; 3-hydroxyacyl-CoA dehydrogenase / enoyl-CoA hydratase / 3-hydroxybutyryl-CoA epimerase / enoyl-CoA isomerase: fadB.
- 3-Oxoadipyl-CoA <=> Succinyl-CoA. Succinyl-CoA + Acetyl-CoA <=> CoA + 3-Oxoadipyl-CoA (R00829, EC 2.3.1.16). Catalysed by acetyl-CoA acyltransferase: fadI, fadA.
- Acetate <=> Acetyl-CoA. ATP + Acetate + CoA <=> AMP + Diphosphate + Acetyl-CoA (R00235, EC 6.2.1.1). Catalysed by acetyl-CoA synthetase: acs (BN855_43490).
- CO2 <=> Formate. CO2 + Hydrogen <=> Formate (R12754, EC 1.17.98.5). Catalysed by formate dehydrogenase (hydrogenase) / hydrogen-dependent carbon dioxide reductase: fdhF (BN855_43600).
- 10-Formyltetrahydrofolate <=> 5,10-Methenyltetrahydrofolate. 5,10-Methenyltetrahydrofolate + H2O <=> 10-Formyltetrahydrofolate + H+ (R01655, EC 3.5.4.9). Catalysed by methylenetetrahydrofolate dehydrogenase (NADP+) / methenyltetrahydrofolate cyclohydrolase: folD (BN855_5410).
- 5,10-Methenyltetrahydrofolate <=> 5,10-Methylenetetrahydrofolate. 5,10-Methylenetetrahydrofolate + NADP+ <=> 5,10-Methenyltetrahydrofolate + NADPH (R01220, EC 1.5.1.5). Catalysed by methylenetetrahydrofolate dehydrogenase (NADP+) / methenyltetrahydrofolate cyclohydrolase: folD.
- 5,10-Methylenetetrahydrofolate <=> 5-Methyltetrahydrofolate. 5-Methyltetrahydrofolate + NAD+ <=> 5,10-Methylenetetrahydrofolate + NADH + H+ (R07168, EC 1.5.1.54). Catalysed by methylenetetrahydrofolate reductase (NADH): metF (BN855_41840).
- (2R)-3-Sulfolactate <=> 3-Sulfopyruvate. (2R)-3-Sulfolactate + NAD+ <=> 3-Sulfopyruvate + NADH + H+ (R07136, EC 1.1.1.37). Catalysed by malate dehydrogenase: mdh.
- D-Galactonate <=> 2-Dehydro-3-deoxy-D-galactonate. D-Galactonate <=> 2-Dehydro-3-deoxy-D-galactonate + H2O (R03033, EC 4.2.1.6). Catalysed by galactonate dehydratase: dgoA (BN855_39160).
- L-Aspartate <=> 4-Phospho-L-aspartate. ATP + L-Aspartate <=> ADP + 4-Phospho-L-aspartate (R00480, EC 2.7.2.4). Catalysed by aspartate kinase: lysC (BN855_42880); bifunctional aspartokinase / homoserine dehydrogenase 1: thrA (BN855_10); bifunctional aspartokinase / homoserine dehydrogenase 2: BN855_41790.
- 4-Phospho-L-aspartate <=> L-Aspartate 4-semialdehyde. L-Aspartate 4-semialdehyde + Orthophosphate + NADP+ <=> 4-Phospho-L-aspartate + NADPH + H+ (R02291, EC 1.2.1.11). Catalysed by aspartate-semialdehyde dehydrogenase: asd (BN855_36120).
- 3-Oxopropanoate <=> Acetyl-CoA. 3-Oxopropanoate + CoA + NAD+ <=> Acetyl-CoA + CO2 + NADH + H+ (R00705, EC 1.2.1.18, 1.2.1.27). Catalysed by malonate-semialdehyde dehydrogenase (acetylating) / methylmalonate-semialdehyde dehydrogenase: BN855_44970.
- 3-Oxopropanoate <=> Acetyl-CoA. 3-Oxopropanoate + CoA + NADP+ <=> Acetyl-CoA + CO2 + NADPH + H+ (R00706, EC 1.2.1.18). Catalysed by malonate-semialdehyde dehydrogenase (acetylating) / methylmalonate-semialdehyde dehydrogenase: BN855_44970.
- D-Fructose 6-phosphate <=> D-Fructose 1,6-bisphosphate. ATP + D-Fructose 6-phosphate <=> ADP + D-Fructose 1,6-bisphosphate (R00756, EC 2.7.1.11). Catalysed by 6-phosphofructokinase 1: pfkA (BN855_41370); 6-phosphofructokinase 2: pfkB (BN855_13630).
- Oxaloacetate <=> Phosphoenolpyruvate. ATP + Oxaloacetate <=> ADP + Phosphoenolpyruvate + CO2 (R00341, EC 4.1.1.49). Catalysed by phosphoenolpyruvate carboxykinase (ATP): pckA (BN855_35790).
- (S)-Malate <=> Pyruvate + CO2. (S)-Malate + NADP+ <=> Pyruvate + CO2 + NADPH + H+ (R00216, EC 1.1.1.40). Catalysed by malate dehydrogenase (oxaloacetate-decarboxylating)(NADP+): BN855_25570.
- Acetaldehyde <=> Acetate. Acetaldehyde + NADP+ + H2O <=> Acetate + NADPH + H+ (R00711, EC 1.2.1.-). Catalysed by aldehyde dehydrogenase: aldB (BN855_37680).
- Ethylene glycol <=> Glycolaldehyde. Ethylene glycol + NAD+ <=> Glycolaldehyde + NADH + H+ (R01781, EC 1.1.1.77). Catalysed by lactaldehyde reductase: fucO (BN855_30340).
- Glycolate <=> Glyoxylate. Glycolate + NADP+ <=> Glyoxylate + NADPH + H+ (R00465, EC 1.1.1.79). Catalysed by glyoxylate/hydroxypyruvate/2-ketogluconate reductase: yiaE; glyoxylate/hydroxypyruvate reductase: BN855_10930.
- (S)-Malate <=> Glyoxylate. (S)-Malate + CoA <=> Acetyl-CoA + H2O + Glyoxylate (R00472, EC 2.3.3.9). Catalysed by malate synthase: aceB (BN855_42450).
- Pyruvate <=> Phosphoenolpyruvate. ATP + Pyruvate <=> ADP + Phosphoenolpyruvate (R00200, EC 2.7.1.40). Catalysed by pyruvate kinase: pykF (BN855_14160), pykA (BN855_19720).
- Phosphonoacetaldehyde <=> Acetaldehyde. Phosphonoacetaldehyde + H2O <=> Acetaldehyde + Orthophosphate (R00747, EC 3.11.1.1). Catalysed by phosphonoacetaldehyde hydrolase: phnX (BN855_4290).
- Pyruvate <=> Acetyl-CoA. Pyruvate + CoA + NAD+ <=> Acetyl-CoA + CO2 + NADH + H+ (R00209, EC 1.2.1.104). Catalysed by pyruvate dehydrogenase E1 component: aceE (BN855_1620); dihydrolipoyl dehydrogenase: lpdA (BN855_1640); pyruvate dehydrogenase E2 component (dihydrolipoyllysine-residue acetyltransferase): aceF (BN855_1630).
- Pyruvate <=> Acetyl-CoA. Acetyl-CoA + Formate <=> CoA + Pyruvate (R00212, EC 2.3.1.54). Catalysed by formate C-acetyltransferase: tdcE (BN855_33220), pflB2 (BN855_9130).
- Pyruvate + Succinate semialdehyde <=> 2,4-Dihydroxyhept-2-enedioate. Succinate semialdehyde + Pyruvate <=> 2,4-Dihydroxyhept-2-enedioate (R01647, EC 4.1.2.52). Catalysed by 4-hydroxy-2-oxoheptanedioate aldolase: hpaI (BN855_10610).
- Succinate semialdehyde <=> Succinate. Succinate semialdehyde + NAD+ + H2O <=> Succinate + NADH + H+ (R00713, EC 1.2.1.16, 1.2.1.24). Catalysed by succinate-semialdehyde dehydrogenase / glutarate-semialdehyde dehydrogenase: BN855_28270, BN855_45930; succinate-semialdehyde dehydrogenase: BN855_15660.
- Succinate semialdehyde <=> Succinate. Succinate semialdehyde + NADP+ + H2O <=> Succinate + NADPH + H+ (R00714, EC 1.2.1.16, 1.2.1.79). Catalysed by succinate-semialdehyde dehydrogenase / glutarate-semialdehyde dehydrogenase: BN855_28270, BN855_45930; succinate-semialdehyde dehydrogenase: BN855_15660.
- L-Glutamate <=> L-Glutamine. 2 L-Glutamate + NADP+ <=> L-Glutamine + 2-Oxoglutarate + NADPH + H+ (R00114, EC 1.4.1.13). Catalysed by glutamate synthase (NADPH) large chain: gltB; glutamate synthase (NADPH) small chain: gltD.
- L-Glutamate <=> 2-Oxoglutarate. L-Glutamate + NAD+ + H2O <=> 2-Oxoglutarate + Ammonia + NADH + H+ (R00243, EC 1.4.1.3). Catalysed by glutamate dehydrogenase (NAD(P)+): gdh.
- 2-Oxoglutarate <=> Succinyl-CoA. 2-Oxoglutarate + CoA + NAD+ <=> Succinyl-CoA + CO2 + NADH + H+ (R08549, EC 1.2.1.105). Catalysed by 2-oxoglutarate dehydrogenase E1 component: BN855_7110; dihydrolipoyl dehydrogenase: lpdA; 2-oxoglutarate dehydrogenase E2 component (dihydrolipoamide succinyltransferase): sucB (BN855_7120).
- 4-Aminobutanoate <=> Succinate semialdehyde. 4-Aminobutanoate + 2-Oxoglutarate <=> Succinate semialdehyde + L-Glutamate (R01648, EC 2.6.1.19). Catalysed by 4-aminobutyrate aminotransferase / (S)-3-amino-2-methylpropionate transaminase / 5-aminovalerate transaminase: gabT.
- L-Glutamate <=> L-Glutamyl-tRNA(Glu). tRNA(Glu) + L-Glutamate + ATP <=> L-Glutamyl-tRNA(Glu) + Diphosphate + AMP (R05578, EC 6.1.1.17). Catalysed by glutamyl-tRNA synthetase: gltX (BN855_25020).
